Cardiolipin Biosynthesis CL(15:0/15:0/17:0/i-21:0) (SMP0278781)

Organism: Mus musculus
Category: Metabolite Pathway / Metabolic

Summary
Cardiolipin (CL) is an important component of the inner mitochondrial membrane where it constitutes about 20% of the total lipid composition. It is essential for the optimal function of numerous enzymes that are involved in mitochondrial energy metabolism (Wikipedia). Cardiolipin biosynthesis occurs mainly in the mitochondria, but there also exists an alternative synthesis route for CDP-diacylglycerol that takes place in the endoplasmic reticulum. This second route may supplement this pathway. All membrane-localized enzymes are coloured dark green in the image. First, dihydroxyacetone phosphate (or glycerone phosphate) from glycolysis is used by the cytosolic enzyme glycerol-3-phosphate dehydrogenase [NAD(+)] to synthesize sn-glycerol 3-phosphate. Second, the mitochondrial outer membrane enzyme glycerol-3-phosphate acyltransferase esterifies an acyl-group to the sn-1 position of sn-glycerol 3-phosphate to form 1-acyl-sn-glycerol 3-phosphate (lysophosphatidic acid or LPA). Third, the enzyme 1-acyl-sn-glycerol-3-phosphate acyltransferase converts LPA into phosphatidic acid (PA or 1,2-diacyl-sn-glycerol 3-phosphate) by esterifying an acyl-group to the sn-2 position of the glycerol backbone. PA is then transferred to the inner mitochondrial membrane to continue cardiolipin synthesis. Fourth, magnesium-dependent phosphatidate cytidylyltransferase catalyzes the conversion of PA into CDP-diacylglycerol. Fifth, CDP-diacylglycerol--glycerol-3-phosphate 3-phosphatidyltransferase synthesizes phosphatidylglycerophosphate (PGP). Sixth, phosphatidylglycerophosphatase and protein-tyrosine phosphatase dephosphorylates PGP to form phosphatidylglycerol (PG). Last, cardiolipin synthase catalyzes the synthesis of cardiolipin by transferring a phosphatidyl group from a second CDP-diacylglycerol to PG. It requires a divalent metal cation cofactor.

References
PMID 3027100, PMID 3755721, PMID 3015943, PMID 1721057, PMID 16682971, PMID 16141072